Alcanivorax-pacificus (paromita98/RECONSTRUCTION-OF-GENOME-SCALE-METABOLIC-MODEL): sucrose degradation V (sucrose alpha-glucosidase)
Organism: Isoalcanivorax pacificus
9 reactions and 1 gene.

1. ATP:D-fructose 1-phosphotransferase (rxn00627_c0), EC 2.7.1.3
   ATP + D-Fructose -> H+ + ADP + D-fructose-1-phosphate  (cytosol)

2. D-Fructose 1-phosphate D-glyceraldehyde-3-phosphate-lyase (rxn01870_c0), EC 4.1.2.13, 4.1.2.7
   D-fructose-1-phosphate <-> Glycerone-phosphate + D-Glyceraldehyde  (cytosol)

3. D-glyceraldehyde-3-phosphate aldose-ketose-isomerase (rxn00747_c0), EC 5.3.1.1
   Glyceraldehyde3-phosphate <-> Glycerone-phosphate  (cytosol)
   Genes: NZ_CP004387_1_3704434_3703697

4. D-fructose-1,6-bisphosphate D-glyceraldehyde-3-phosphate-lyase (glycerone-phosphate-forming) (rxn00786_c0), EC 4.1.2.13, 4.1.2.7
   D-fructose-1,6-bisphosphate <-> Glycerone-phosphate + Glyceraldehyde3-phosphate  (cytosol)

5. Sedoheptulose 1,7-bisphosphate D-glyceraldehyde-3-phosphate-lyase (rxn01334_c0), EC 4.1.2.13, 4.1.2.7
   Sedoheptulose 1,7-bisphosphate <-> Glycerone-phosphate + D-Erythrose4-phosphate  (cytosol)

6. beta-D-fructose-1,6-bisphosphate D-glyceraldehyde-3-phosphate-lyase (glycerone-phosphate-forming) (rxn15116_c0), EC 4.1.2.13, 4.1.2.7
   1,6-di-O-phosphonato-beta-D-fructofuranose <-> Glycerone-phosphate + Glyceraldehyde3-phosphate  (cytosol)

7. ATP:D-glyceraldehyde 3-phosphotransferase (rxn00780_c0), EC 2.7.1.28
   ATP + D-Glyceraldehyde -> H+ + ADP + Glyceraldehyde3-phosphate  (cytosol)

8. ATP:sedoheptulose 1-phosphotransferase (rxn02703_c0), EC 2.7.1.3
   ATP + Volemulose -> ADP + Sedoheptulose 1-phosphate  (cytosol)

9. ATP:sedoheptulose 1-phosphotransferase (rxn15430_c0), EC 2.7.1.3
   ATP + beta-D-Sedoheptulose -> ADP + Sedoheptulose 1-phosphate  (cytosol)